One subsystem of AGORA2 Escherichia coli O104 H4 str Ec11 4984, a genome-scale metabolic model of Escherichia coli O104 H4 str Ec11 4984, version 2.01: 3 reactions and 5 genes.

- 25(S)-trihydroxycoprostanoyl-CoA + NAD+ <=> 3a,7a-Dihydroxy-5b-24-oxocholestanoyl-CoA + H+ + NADH in the cytosol. 3alpha,7alpha,24-trihydroxy-5beta-cholestanoyl-CoA oxidoreductase (NAD), encoded by BAE68_RS06435 or BAE68_RS15155.
- 11-deoxycorticosterone <=> 20-Hydroxy-3-oxopregn-4-en-21-al in the cytosol. 11-Deoxycorticosterone ketol-isomerase, encoded by WP_000724173.1 or BAE68_RS08810.
- 20-hydroxycholesterol + H+ + NADPH + O2 => 17Alpha,20Alpha-Dihydroxycholesterol + H2O + NADP+ in the cytosol. 20Alpha-Hydroxycholesterol, Hydrogen-Donor:Oxygen Oxidoreductase (17-Alpha-Hydroxylating) (EC 1.14.99.9), encoded by WP_000105636.1.

Genes: BAE68_RS06435, BAE68_RS15155, WP_000724173.1, BAE68_RS08810, WP_000105636.1

Subsystem: Steroid metabolism